Microbial metabolism in diverse environments - Vibrio parahaemolyticus UCM-V493 (part 1 of 2)
KEGG pathway vph01120
Organism: Vibrio parahaemolyticus UCM-V493 (Prokaryotes > Bacteria > other Gammaproteobacteria > Vibrio)
Genes are placed on KEGG's reference pathway by orthology. The organism may not use every step.
Class: Pathway map

[Pentose phosphate pathway (Pentose phosphate cycle) (module M00004, complete in this genome)]
1) beta-D-Glucose 6-phosphate <=> D-Glucono-1,5-lactone 6-phosphate. beta-D-Glucose 6-phosphate + NADP+ <=> D-Glucono-1,5-lactone 6-phosphate + NADPH + H+ (R02736, EC 1.1.1.363, 1.1.1.49). Catalysed by glucose-6-phosphate 1-dehydrogenase: VPUCM_1790. Alternatively: beta-D-Glucose 6-phosphate + NAD+ <=> D-Glucono-1,5-lactone 6-phosphate + NADH + H+ (R10907, EC 1.1.1.363). Catalysed by glucose-6-phosphate 1-dehydrogenase: VPUCM_1790.
2) D-Glucono-1,5-lactone 6-phosphate <=> 6-Phospho-D-gluconate. D-Glucono-1,5-lactone 6-phosphate + H2O <=> 6-Phospho-D-gluconate (R02035, EC 3.1.1.31). Catalysed by 6-phosphogluconolactonase: VPUCM_1789.
3) 6-Phospho-D-gluconate <=> D-Ribulose 5-phosphate. 6-Phospho-D-gluconate + NADP+ <=> D-Ribulose 5-phosphate + CO2 + NADPH + H+ (R01528, EC 1.1.1.44). Catalysed by 6-phosphogluconate dehydrogenase: VPUCM_1788. Alternatively: 6-Phospho-D-gluconate + NAD+ <=> D-Ribulose 5-phosphate + CO2 + NADH + H+ (R10221, EC 1.1.1.343). Catalysed by 6-phosphogluconate dehydrogenase: VPUCM_1788.
4) D-Ribulose 5-phosphate <=> D-Xylulose 5-phosphate (R01529, EC 5.1.3.1). Catalysed by ribulose-phosphate 3-epimerase: VPUCM_2844.
5) From the product of step 3: D-Ribulose 5-phosphate <=> D-Ribose 5-phosphate. D-Ribose 5-phosphate <=> D-Ribulose 5-phosphate (R01056, EC 5.3.1.6). Catalysed by ribose 5-phosphate isomerase A: VPUCM_2674.
6) D-Ribose 5-phosphate + D-Xylulose 5-phosphate <=> Sedoheptulose 7-phosphate + D-Glyceraldehyde 3-phosphate. Sedoheptulose 7-phosphate + D-Glyceraldehyde 3-phosphate <=> D-Ribose 5-phosphate + D-Xylulose 5-phosphate (R01641, EC 2.2.1.1). Catalysed by transketolase: VPUCM_20496, VPUCM_2687.
7) Sedoheptulose 7-phosphate + D-Glyceraldehyde 3-phosphate <=> D-Erythrose 4-phosphate + D-Fructose 6-phosphate (R08575, EC 2.2.1.2). Catalysed by transaldolase: VPUCM_20497.
8) D-Erythrose 4-phosphate + D-Xylulose 5-phosphate <=> D-Fructose 6-phosphate + D-Glyceraldehyde 3-phosphate. D-Fructose 6-phosphate + D-Glyceraldehyde 3-phosphate <=> D-Erythrose 4-phosphate + D-Xylulose 5-phosphate (R01067, EC 2.2.1.1). Catalysed by transketolase: VPUCM_20496, VPUCM_2687.
9) D-Fructose 6-phosphate <=> alpha-D-Glucose 6-phosphate. alpha-D-Glucose 6-phosphate <=> D-Fructose 6-phosphate (R13199, EC 5.3.1.9). Catalysed by glucose-6-phosphate isomerase: VPUCM_2834.
10) alpha-D-Glucose 6-phosphate <=> beta-D-Glucose 6-phosphate (R02739, EC 5.1.3.15, 5.3.1.9). Catalysed by glucose-6-phosphate 1-epimerase: VPUCM_2246; glucose-6-phosphate isomerase: VPUCM_2834.

[Methylcitrate cycle (module M00982, complete in this genome)]
1) Oxaloacetate + Propanoyl-CoA <=> 2-Methylcitrate. 2-Methylcitrate + CoA <=> Propanoyl-CoA + Oxaloacetate + H2O (R00931, EC 2.3.3.5). Catalysed by 2-methylcitrate synthase: VPUCM_1727.
2) 2-Methylcitrate <=> 2-Methyl-trans-aconitate. 2-Methylcitrate <=> 2-Methyl-trans-aconitate + H2O (R11263, EC 4.2.1.117). Catalysed by 2-methylcitrate dehydratase (2-methyl-trans-aconitate forming): VPUCM_1725.
3) 2-Methyl-trans-aconitate <=> (Z)-But-2-ene-1,2,3-tricarboxylate (R11264, EC 5.3.3.-). Catalysed by 2-methylaconitate isomerase: VPUCM_1724.
4) (Z)-But-2-ene-1,2,3-tricarboxylate <=> (2S,3R)-3-Hydroxybutane-1,2,3-tricarboxylate. (2S,3R)-3-Hydroxybutane-1,2,3-tricarboxylate <=> (Z)-But-2-ene-1,2,3-tricarboxylate + H2O (R04425, EC 4.2.1.99). Catalysed by aconitate hydratase 2 / 2-methylisocitrate dehydratase: VPUCM_2585.
5) (2S,3R)-3-Hydroxybutane-1,2,3-tricarboxylate <=> Succinate. (2S,3R)-3-Hydroxybutane-1,2,3-tricarboxylate <=> Pyruvate + Succinate (R00409, EC 4.1.3.30). Catalysed by isocitrate/methylisocitrate lyase: VPUCM_0570; methylisocitrate lyase: VPUCM_1728.
6) Succinate <=> Fumarate. Quinone + Succinate <=> Hydroquinone + Fumarate (R02164, EC 1.3.5.1). Catalysed by succinate dehydrogenase flavoprotein subunit: VPUCM_2379; succinate dehydrogenase iron-sulfur subunit: VPUCM_2378; succinate dehydrogenase cytochrome b subunit: VPUCM_2381; succinate dehydrogenase membrane anchor subunit: VPUCM_2380; succinate dehydrogenase flavoprotein subunit: VPUCM_2938; succinate dehydrogenase iron-sulfur subunit: VPUCM_2939; succinate dehydrogenase subunit C: VPUCM_2940; succinate dehydrogenase subunit D: VPUCM_2941.
7) Fumarate <=> (S)-Malate. (S)-Malate <=> Fumarate + H2O (R01082, EC 4.2.1.2). Catalysed by fumarate hydratase, class I: VPUCM_1335; fumarate hydratase, class II: VPUCM_2971; fumarate hydratase E: VPUCM_21136.
8) (S)-Malate <=> Oxaloacetate. (S)-Malate + NAD+ <=> Oxaloacetate + NADH + H+ (R00342, EC 1.1.1.37). Catalysed by malate dehydrogenase: VPUCM_0347.

[Ectoine biosynthesis, aspartate => ectoine (module M00033, complete in this genome)]
1) L-Aspartate <=> 4-Phospho-L-aspartate. ATP + L-Aspartate <=> ADP + 4-Phospho-L-aspartate (R00480, EC 2.7.2.4). Catalysed by aspartate kinase: VPUCM_1800, VPUCM_2634, VPUCM_2820; bifunctional aspartokinase / homoserine dehydrogenase 1: VPUCM_0485; bifunctional aspartokinase / homoserine dehydrogenase 2: VPUCM_2866.
2) 4-Phospho-L-aspartate <=> L-Aspartate 4-semialdehyde. L-Aspartate 4-semialdehyde + Orthophosphate + NADP+ <=> 4-Phospho-L-aspartate + NADPH + H+ (R02291, EC 1.2.1.11). Catalysed by aspartate-semialdehyde dehydrogenase: VPUCM_2227, VPUCM_2281.
3) L-Aspartate 4-semialdehyde <=> L-2,4-Diaminobutanoate. L-Glutamate + L-Aspartate 4-semialdehyde <=> 2-Oxoglutarate + L-2,4-Diaminobutanoate (R06977, EC 2.6.1.76). Catalysed by diaminobutyrate-2-oxoglutarate transaminase: VPUCM_1276, VPUCM_1802.
4) L-2,4-Diaminobutanoate <=> N(gamma)-Acetyldiaminobutyrate. L-2,4-Diaminobutanoate + Acetyl-CoA <=> N(gamma)-Acetyldiaminobutyrate + CoA (R06978, EC 2.3.1.178). Catalysed by L-2,4-diaminobutyric acid acetyltransferase: VPUCM_1803.
5) N(gamma)-Acetyldiaminobutyrate <=> Ectoine. N(gamma)-Acetyldiaminobutyrate <=> H2O + Ectoine (R06979, EC 4.2.1.108). Catalysed by L-ectoine synthase: VPUCM_1801.

[Entner-Doudoroff pathway, glucose-6P => glyceraldehyde-3P + pyruvate (module M00008, complete in this genome)]
1) beta-D-Glucose 6-phosphate <=> D-Glucono-1,5-lactone 6-phosphate. Reaction R02736 (VPUCM_1790), as in step 1 of module M00004.
2) D-Glucono-1,5-lactone 6-phosphate <=> 6-Phospho-D-gluconate. Reaction R02035 (VPUCM_1789), as in step 2 of module M00004.
3) 6-Phospho-D-gluconate <=> 2-Dehydro-3-deoxy-6-phospho-D-gluconate. 6-Phospho-D-gluconate <=> 2-Dehydro-3-deoxy-6-phospho-D-gluconate + H2O (R02036, EC 4.2.1.12). Catalysed by phosphogluconate dehydratase: VPUCM_0059.
4) 2-Dehydro-3-deoxy-6-phospho-D-gluconate <=> D-Glyceraldehyde 3-phosphate + Pyruvate (R05605, EC 4.1.2.14). Catalysed by 2-dehydro-3-deoxyphosphogluconate aldolase / (4S)-4-hydroxy-2-oxoglutarate aldolase: VPUCM_0062, VPUCM_20077.

[Assimilatory sulfate reduction, sulfate => H2S (module M00176, complete in this genome)]
1) Sulfate <=> Adenylyl sulfate. ATP + Sulfate <=> Diphosphate + Adenylyl sulfate (R00529, EC 2.7.7.4). Catalysed by sulfate adenylyltransferase subunit 1: VPUCM_0217, VPUCM_0319; sulfate adenylyltransferase subunit 2: VPUCM_0220, VPUCM_0318.
2) Adenylyl sulfate <=> 3'-Phosphoadenylyl sulfate. ATP + Adenylyl sulfate <=> ADP + 3'-Phosphoadenylyl sulfate (R00509, EC 2.7.1.25). Catalysed by adenylylsulfate kinase: VPUCM_0219, VPUCM_0321.
3) 3'-Phosphoadenylyl sulfate <=> Sulfite. Thioredoxin + 3'-Phosphoadenylyl sulfate <=> Thioredoxin disulfide + Sulfite + Adenosine 3',5'-bisphosphate (R02021, EC 1.8.4.8). Catalysed by phosphoadenosine phosphosulfate reductase: VPUCM_2825.
4) Sulfite <=> Hydrogen sulfide. Hydrogen sulfide + 3 NADP+ + 3 H2O <=> Sulfite + 3 NADPH + 3 H+ (R00858, EC 1.8.1.2). Catalysed by sulfite reductase (NADPH) flavoprotein alpha-component: VPUCM_2827; sulfite reductase (NADPH) hemoprotein beta-component: VPUCM_2826.

[Dissimilatory nitrate reduction, nitrate => ammonia (module M00530, complete in this genome)]
1) Nitrate => Nitrite. Nitrite + Acceptor + H2O <=> Nitrate + Reduced acceptor (R00798, EC 1.7.99.-). Catalysed by assimilatory nitrate reductase catalytic subunit: VPUCM_20971; nitrate reductase (cytochrome): VPUCM_20478; nitrate reductase (cytochrome), electron transfer subunit: VPUCM_20477. Alternatively: 2 Ferrocytochrome + Nitrate <=> 2 Ferricytochrome + Nitrite + H2O (R03071, EC 1.9.6.1). Catalysed by nitrate reductase (cytochrome): VPUCM_20478.
2) Nitrite <=> Ammonia. Ammonia + 3 NAD+ + 2 H2O <=> Nitrite + 3 NADH + 3 H+ (R00787, EC 1.7.1.15). Catalysed by nitrite reductase (NADH) large subunit: VPUCM_20872, VPUCM_20962; nitrite reductase (NADH) small subunit: VPUCM_20871, VPUCM_20961. Alternatively: Ammonia + 2 H2O + 6 Ferricytochrome c <=> Nitrite + 6 Ferrocytochrome c + 6 H+ (R05712, EC 1.7.2.2). Catalysed by nitrite reductase (cytochrome c-552): VPUCM_1289.

[Phosphate acetyltransferase-acetate kinase pathway, acetyl-CoA => acetate (module M00579, complete in this genome)]
1) Acetyl-CoA <=> Acetyl phosphate. Acetyl-CoA + Orthophosphate <=> CoA + Acetyl phosphate (R00230, EC 2.3.1.8). Catalysed by phosphate acetyltransferase: VPUCM_1133.
2) Acetyl phosphate <=> Acetate. ATP + Acetate <=> ADP + Acetyl phosphate (R00315, EC 2.7.2.1). Catalysed by acetate kinase: VPUCM_1134, VPUCM_21032.

[Reductive pentose phosphate cycle (Calvin cycle) (module M00165, partly present)]
1) CO2 + D-Ribulose 1,5-bisphosphate <=> 3-Phospho-D-glycerate. Reaction R00024. No gene is listed for this step.
2) 3-Phospho-D-glycerate <=> 3-Phospho-D-glyceroyl phosphate. ATP + 3-Phospho-D-glycerate <=> ADP + 3-Phospho-D-glyceroyl phosphate (R01512, EC 2.7.2.3). Catalysed by phosphoglycerate kinase: VPUCM_2682.
3) 3-Phospho-D-glyceroyl phosphate <=> D-Glyceraldehyde 3-phosphate. D-Glyceraldehyde 3-phosphate + Orthophosphate + NAD+ <=> 3-Phospho-D-glyceroyl phosphate + NADH + H+ (R01061, EC 1.2.1.12). Catalysed by glyceraldehyde 3-phosphate dehydrogenase (phosphorylating): VPUCM_20446, VPUCM_2245.
4) D-Glyceraldehyde 3-phosphate <=> Glycerone phosphate (R01015, EC 5.3.1.1). Catalysed by triosephosphate isomerase (TIM): VPUCM_0264.
5) D-Glyceraldehyde 3-phosphate + Glycerone phosphate <=> D-Fructose 1,6-bisphosphate. D-Fructose 1,6-bisphosphate <=> Glycerone phosphate + D-Glyceraldehyde 3-phosphate (R01068, EC 4.1.2.13). Catalysed by fructose-bisphosphate aldolase, class II: VPUCM_0787, VPUCM_2681.
6) D-Fructose 1,6-bisphosphate <=> D-Fructose 6-phosphate. D-Fructose 1,6-bisphosphate + H2O <=> D-Fructose 6-phosphate + Orthophosphate (R00762, EC 3.1.3.11). Catalysed by fructose-1,6-bisphosphatase II: VPUCM_0269; fructose-1,6-bisphosphatase I: VPUCM_0336.
7) D-Fructose 6-phosphate + D-Glyceraldehyde 3-phosphate <=> D-Erythrose 4-phosphate + D-Xylulose 5-phosphate. Reaction R01067 (VPUCM_20496, VPUCM_2687), as in step 8 of module M00004.
8) D-Erythrose 4-phosphate + Glycerone phosphate <=> Sedoheptulose 1,7-bisphosphate. Sedoheptulose 1,7-bisphosphate <=> Glycerone phosphate + D-Erythrose 4-phosphate (R01829, EC 4.1.2.13). Catalysed by fructose-bisphosphate aldolase, class II: VPUCM_0787, VPUCM_2681.
9) From the product of step 7: D-Erythrose 4-phosphate + D-Fructose 6-phosphate <=> Sedoheptulose 7-phosphate + D-Glyceraldehyde 3-phosphate. Reaction R08575 (VPUCM_20497), as in step 7 of module M00004.
10) From the product of step 8: Sedoheptulose 1,7-bisphosphate <=> Sedoheptulose 7-phosphate. Reaction R01845. No gene is listed for this step.
11) Sedoheptulose 7-phosphate + D-Glyceraldehyde 3-phosphate <=> D-Ribose 5-phosphate + D-Xylulose 5-phosphate. Reaction R01641 (VPUCM_20496, VPUCM_2687), as in step 6 of module M00004.
12) D-Ribose 5-phosphate <=> D-Ribulose 5-phosphate. Reaction R01056 (VPUCM_2674), as in step 5 of module M00004.
13) From the product of step 11: D-Xylulose 5-phosphate <=> D-Ribulose 5-phosphate. Reaction R01529 (VPUCM_2844), as in step 4 of module M00004.
14) D-Ribulose 5-phosphate <=> D-Ribulose 1,5-bisphosphate. ATP + D-Ribulose 5-phosphate <=> ADP + D-Ribulose 1,5-bisphosphate (R01523, EC 2.7.1.19). Catalysed by phosphoribulokinase: VPUCM_2891.

[Reductive citrate cycle (Arnon-Buchanan cycle) (module M00173, partly present)]
1) Acetyl-CoA <=> Pyruvate. Reaction R01196 or R10866. No gene is listed for this step.
2) Pyruvate <=> Phosphoenolpyruvate. ATP + Pyruvate + H2O <=> AMP + Phosphoenolpyruvate + Orthophosphate (R00199, EC 2.7.9.2). Catalysed by pyruvate, water dikinase: VPUCM_20356.
3) Phosphoenolpyruvate <=> Oxaloacetate. Orthophosphate + Oxaloacetate <=> H2O + Phosphoenolpyruvate + CO2 (R00345, EC 4.1.1.31). Catalysed by phosphoenolpyruvate carboxylase: VPUCM_2863.
4) Oxaloacetate <=> (S)-Malate. Reaction R00342 (VPUCM_0347), as in step 8 of module M00982.
5) (S)-Malate <=> Fumarate. Reaction R01082 (VPUCM_1335, VPUCM_2971, VPUCM_21136), as in step 7 of module M00982.
6) Fumarate <=> Succinate. Reaction R02164 (VPUCM_2379, VPUCM_2378, VPUCM_2381, VPUCM_2380, VPUCM_2938, VPUCM_2939, VPUCM_2940, VPUCM_2941), as in step 6 of module M00982.
7) Succinate <=> Succinyl-CoA. ATP + Succinate + CoA <=> ADP + Orthophosphate + Succinyl-CoA (R00405, EC 6.2.1.5). Catalysed by succinyl-CoA synthetase alpha subunit: VPUCM_2374; succinyl-CoA synthetase beta subunit: VPUCM_2375.
8) Succinyl-CoA <=> 2-Oxoglutarate. Reaction R01197. No gene is listed for this step.
9) 2-Oxoglutarate <=> Isocitrate. Isocitrate + NADP+ <=> 2-Oxoglutarate + CO2 + NADPH + H+ (R00267, EC 1.1.1.42). Catalysed by isocitrate dehydrogenase: VPUCM_2197.
10) Isocitrate <=> cis-Aconitate. Isocitrate <=> cis-Aconitate + H2O (R01900, EC 4.2.1.3). Catalysed by aconitate hydratase 2 / 2-methylisocitrate dehydratase: VPUCM_2585.
11) cis-Aconitate <=> Citrate. Citrate <=> cis-Aconitate + H2O (R01325, EC 4.2.1.3). Catalysed by aconitate hydratase 2 / 2-methylisocitrate dehydratase: VPUCM_2585.
12) Citrate <=> (3S)-Citryl-CoA. Reaction R01322. No gene is listed for this step.
13) (3S)-Citryl-CoA <=> Oxaloacetate + Acetyl-CoA. Reaction R00354. No gene is listed for this step.

[Formaldehyde assimilation, serine pathway (module M00346, partly present)]
1) Glycine <=> L-Serine. 5,10-Methylenetetrahydrofolate + Glycine + H2O <=> Tetrahydrofolate + L-Serine (R00945, EC 2.1.2.1). Catalysed by glycine hydroxymethyltransferase: VPUCM_20706, VPUCM_2507.
2) L-Serine <=> Hydroxypyruvate. L-Serine + Glyoxylate <=> Hydroxypyruvate + Glycine (R00588, EC 2.6.1.45). Catalysed by alanine-glyoxylate transaminase / serine-glyoxylate transaminase / serine-pyruvate transaminase: VPUCM_2817.
3) Hydroxypyruvate <=> D-Glycerate. D-Glycerate + NAD+ <=> Hydroxypyruvate + NADH + H+ (R01388, EC 1.1.1.29). Catalysed by glycerate dehydrogenase: VPUCM_2778.
4) D-Glycerate <=> 2-Phospho-D-glycerate. D-Glycerate + ATP <=> 2-Phospho-D-glycerate + ADP (R08572, EC 2.7.1.165). Catalysed by glycerate 2-kinase: VPUCM_20112.
5) 2-Phospho-D-glycerate <=> Phosphoenolpyruvate. 2-Phospho-D-glycerate <=> Phosphoenolpyruvate + H2O (R00658, EC 4.2.1.11). Catalysed by enolase 1/2/3: VPUCM_2648.
6) Phosphoenolpyruvate <=> Oxaloacetate. Reaction R00345 (VPUCM_2863), as in step 3 of module M00173.
7) Oxaloacetate <=> (S)-Malate. Reaction R00342 (VPUCM_0347), as in step 8 of module M00982.
8) (S)-Malate <=> L-Malyl-CoA. Reaction R01256. No gene is listed for this step.
9) L-Malyl-CoA <=> Glyoxylate. Reaction R00473. No gene is listed for this step.
10) Glyoxylate <=> Glycine. Reaction R00588 (VPUCM_2817), as in step 2 of module M00346.

[Lysine degradation, bacteria, L-lysine => succinate (module M00956, partly present)]
1) L-Lysine <=> Cadaverine. L-Lysine <=> Cadaverine + CO2 (R00462, EC 4.1.1.18). Catalysed by lysine decarboxylase: VPUCM_2987.
2) Cadaverine <=> 5-Aminopentanal. Reaction R12214. No gene is listed for this step.
3) 5-Aminopentanal <=> 5-Aminopentanoate. Reaction R12215. No gene is listed for this step.
4) 5-Aminopentanoate <=> 5-Oxopentanoate. 5-Aminopentanoate + 2-Oxoglutarate <=> 5-Oxopentanoate + L-Glutamate (R02274, EC 2.6.1.48). Catalysed by 4-aminobutyrate aminotransferase / (S)-3-amino-2-methylpropionate transaminase / 5-aminovalerate transaminase: VPUCM_1852.
5) 5-Oxopentanoate <=> Glutarate. 5-Oxopentanoate + NAD+ + H2O <=> Glutarate + NADH + H+ (R02401, EC 1.2.1.20). Catalysed by succinate-semialdehyde dehydrogenase / glutarate-semialdehyde dehydrogenase: VPUCM_1853, VPUCM_2712.
6) Glutarate + 2-Oxoglutarate <=> (S)-2-Hydroxyglutarate + Succinate. Reaction R12216. No gene is listed for this step.
7) (S)-2-Hydroxyglutarate <=> 2-Oxoglutarate. (S)-2-Hydroxyglutarate + Quinone <=> 2-Oxoglutarate + Hydroquinone (R12217, EC 1.1.5.13). Catalysed by (S)-2-hydroxyglutarate dehydrogenase: VPUCM_20183.

[Further reactions]
- Acetyl-CoA <=> Malonyl-CoA. ATP + Acetyl-CoA + HCO3- <=> ADP + Orthophosphate + Malonyl-CoA (R00742, EC 6.4.1.2). Catalysed by acetyl-CoA carboxylase, biotin carboxylase subunit: VPUCM_2979; acetyl-CoA carboxylase carboxyl transferase subunit alpha: VPUCM_0935; acetyl-CoA carboxylase carboxyl transferase subunit beta: VPUCM_20697, VPUCM_2278; acetyl-CoA carboxylase biotin carboxyl carrier protein: VPUCM_2978.
- 3-Hydroxypropionyl-CoA <=> Propenoyl-CoA. 3-Hydroxypropionyl-CoA <=> Propenoyl-CoA + H2O (R03045, EC 4.2.1.17). Catalysed by 3-hydroxyacyl-CoA dehydrogenase / enoyl-CoA hydratase / 3-hydroxybutyryl-CoA epimerase: VPUCM_2296; 3-hydroxyacyl-CoA dehydrogenase / enoyl-CoA hydratase / 3-hydroxybutyryl-CoA epimerase / enoyl-CoA isomerase: VPUCM_0029.
- Propenoyl-CoA <=> Propanoyl-CoA. Propanoyl-CoA + NADP+ <=> Propenoyl-CoA + NADPH + H+ (R00919, EC 1.3.1.-). Catalysed by acrylyl-CoA reductase (NADPH): VPUCM_0027.
- Crotonoyl-CoA <=> (S)-3-Hydroxybutanoyl-CoA. (S)-3-Hydroxybutanoyl-CoA <=> Crotonoyl-CoA + H2O (R03026, EC 4.2.1.17). Catalysed by 3-hydroxyacyl-CoA dehydrogenase / enoyl-CoA hydratase / 3-hydroxybutyryl-CoA epimerase: VPUCM_2296; 3-hydroxyacyl-CoA dehydrogenase / enoyl-CoA hydratase / 3-hydroxybutyryl-CoA epimerase / enoyl-CoA isomerase: VPUCM_0029.
- (S)-3-Hydroxybutanoyl-CoA <=> Acetoacetyl-CoA. (S)-3-Hydroxybutanoyl-CoA + NAD+ <=> Acetoacetyl-CoA + NADH + H+ (R01975, EC 1.1.1.35). Catalysed by 3-hydroxyacyl-CoA dehydrogenase / enoyl-CoA hydratase / 3-hydroxybutyryl-CoA epimerase: VPUCM_2296; 3-hydroxyacyl-CoA dehydrogenase / enoyl-CoA hydratase / 3-hydroxybutyryl-CoA epimerase / enoyl-CoA isomerase: VPUCM_0029.
- Acetoacetyl-CoA <=> Acetyl-CoA. 2 Acetyl-CoA <=> CoA + Acetoacetyl-CoA (R00238, EC 2.3.1.16, 2.3.1.9). Catalysed by acetyl-CoA C-acetyltransferase: VPUCM_20472, VPUCM_20555, VPUCM_21022; acetyl-CoA acyltransferase: VPUCM_0028, VPUCM_2297.
- Acetaldehyde <=> Acetyl-CoA. Acetaldehyde + CoA + NAD+ <=> Acetyl-CoA + NADH + H+ (R00228, EC 1.2.1.10). Catalysed by acetaldehyde dehydrogenase / alcohol dehydrogenase: VPUCM_2224.
- Acetoacetyl-CoA <=> (R)-3-Hydroxybutanoyl-CoA. (R)-3-Hydroxybutanoyl-CoA + NADP+ <=> Acetoacetyl-CoA + NADPH + H+ (R01977, EC 1.1.1.36). Catalysed by acetoacetyl-CoA reductase: VPUCM_20471.
- Oxaloacetate + Acetyl-CoA <=> Citrate. Citrate + CoA <=> Acetyl-CoA + H2O + Oxaloacetate (R00351, EC 2.3.3.1, 2.3.3.5). Catalysed by citrate synthase: VPUCM_2382; 2-methylcitrate synthase: VPUCM_1727.
- Isocitrate <=> Oxalosuccinate. Isocitrate + NADP+ <=> Oxalosuccinate + NADPH + H+ (R01899, EC 1.1.1.42). Catalysed by isocitrate dehydrogenase: VPUCM_2197.
- Oxalosuccinate <=> 2-Oxoglutarate. Oxalosuccinate <=> 2-Oxoglutarate + CO2 (R00268, EC 1.1.1.42). Catalysed by isocitrate dehydrogenase: VPUCM_2197.
- 2-Oxoglutarate <=> L-Glutamate. L-Glutamate + NADP+ + H2O <=> 2-Oxoglutarate + Ammonia + NADPH + H+ (R00248, EC 1.4.1.13). Catalysed by glutamate synthase (NADPH) large chain: VPUCM_0474, VPUCM_0476; glutamate synthase (NADPH) small chain: VPUCM_0473, VPUCM_0475.
- L-Lysine <=> D-Lysine (R00460, EC 5.1.1.10). Catalysed by amino-acid racemase: VPUCM_2947.
- (R)-2-Hydroxyglutarate <=> 2-Oxoglutarate (R13036, EC 1.1.-.-). Catalysed by (R)-2-hydroxyglutarate dehydrogenase: VPUCM_1948.
- 5-Carboxy-2-pentenoyl-CoA <=> (3S)-3-Hydroxyadipyl-CoA. 5-Carboxy-2-pentenoyl-CoA + H2O <=> (3S)-3-Hydroxyadipyl-CoA (R06942, EC 4.2.1.17). Catalysed by 3-hydroxyacyl-CoA dehydrogenase / enoyl-CoA hydratase / 3-hydroxybutyryl-CoA epimerase: VPUCM_2296; 3-hydroxyacyl-CoA dehydrogenase / enoyl-CoA hydratase / 3-hydroxybutyryl-CoA epimerase / enoyl-CoA isomerase: VPUCM_0029.
- (3S)-3-Hydroxyadipyl-CoA <=> 3-Oxoadipyl-CoA. (3S)-3-Hydroxyadipyl-CoA + NAD+ <=> 3-Oxoadipyl-CoA + NADH + H+ (R06941, EC 1.1.1.35). Catalysed by 3-hydroxyacyl-CoA dehydrogenase / enoyl-CoA hydratase / 3-hydroxybutyryl-CoA epimerase: VPUCM_2296; 3-hydroxyacyl-CoA dehydrogenase / enoyl-CoA hydratase / 3-hydroxybutyryl-CoA epimerase / enoyl-CoA isomerase: VPUCM_0029.
- 3-Oxoadipyl-CoA <=> Succinyl-CoA. Succinyl-CoA + Acetyl-CoA <=> CoA + 3-Oxoadipyl-CoA (R00829, EC 2.3.1.16). Catalysed by acetyl-CoA acyltransferase: VPUCM_0028, VPUCM_2297.
- Acetate <=> Acetyl-CoA. ATP + Acetate + CoA <=> AMP + Diphosphate + Acetyl-CoA (R00235, EC 6.2.1.1). Catalysed by acetyl-CoA synthetase: VPUCM_2976.
- Formate + Tetrahydrofolate <=> 10-Formyltetrahydrofolate. Tetrahydrofolate + Formate + ATP <=> ADP + Orthophosphate + 10-Formyltetrahydrofolate (R00943, EC 6.3.4.3). Catalysed by formate--tetrahydrofolate ligase: VPUCM_20736.
- 10-Formyltetrahydrofolate <=> 5,10-Methenyltetrahydrofolate. 5,10-Methenyltetrahydrofolate + H2O <=> 10-Formyltetrahydrofolate + H+ (R01655, EC 3.5.4.9). Catalysed by methylenetetrahydrofolate dehydrogenase (NADP+) / methenyltetrahydrofolate cyclohydrolase: VPUCM_0980.
- 5,10-Methenyltetrahydrofolate <=> 5,10-Methylenetetrahydrofolate. 5,10-Methylenetetrahydrofolate + NADP+ <=> 5,10-Methenyltetrahydrofolate + NADPH (R01220, EC 1.5.1.5). Catalysed by methylenetetrahydrofolate dehydrogenase (NADP+) / methenyltetrahydrofolate cyclohydrolase: VPUCM_0980.
- 5,10-Methylenetetrahydrofolate <=> 5-Methyltetrahydrofolate. 5-Methyltetrahydrofolate + NAD+ <=> 5,10-Methylenetetrahydrofolate + NADH + H+ (R07168, EC 1.5.1.54). Catalysed by methylenetetrahydrofolate reductase (NADH): VPUCM_2865.
- (2R)-3-Sulfolactate <=> 3-Sulfopyruvate. (2R)-3-Sulfolactate + NAD+ <=> 3-Sulfopyruvate + NADH + H+ (R07136, EC 1.1.1.37). Catalysed by malate dehydrogenase: VPUCM_0347.
- 5-Carboxymethyl-2-hydroxymuconate <=> 5-Carboxy-2-oxohept-3-enedioate (R04379, EC 5.3.3.10). Catalysed by 5-carboxymethyl-2-hydroxymuconate isomerase: VPUCM_0265.
- Ascorbate <=> L-Ascorbate 6-phosphate. Protein N(pi)-phospho-L-histidine + Ascorbate <=> Protein histidine + L-Ascorbate 6-phosphate (R07671, EC 2.7.1.194). Catalysed by ascorbate PTS system EIIA or EIIAB component: VPUCM_20224; ascorbate PTS system EIIB component: VPUCM_20223; ascorbate PTS system EIIC component: VPUCM_20222.
- 2-Dehydro-3-deoxy-D-gluconate <=> 2-Dehydro-3-deoxy-6-phospho-D-gluconate. ATP + 2-Dehydro-3-deoxy-D-gluconate <=> ADP + 2-Dehydro-3-deoxy-6-phospho-D-gluconate (R01541, EC 2.7.1.45). Catalysed by 2-dehydro-3-deoxygluconokinase: VPUCM_20076.
- 3-Oxopropanoate <=> Acetyl-CoA. 3-Oxopropanoate + CoA + NAD+ <=> Acetyl-CoA + CO2 + NADH + H+ (R00705, EC 1.2.1.18, 1.2.1.27). Catalysed by malonate-semialdehyde dehydrogenase (acetylating) / methylmalonate-semialdehyde dehydrogenase: VPUCM_20556, VPUCM_21021.
- 3-Oxopropanoate <=> Acetyl-CoA. 3-Oxopropanoate + CoA + NADP+ <=> Acetyl-CoA + CO2 + NADPH + H+ (R00706, EC 1.2.1.18). Catalysed by malonate-semialdehyde dehydrogenase (acetylating) / methylmalonate-semialdehyde dehydrogenase: VPUCM_20556, VPUCM_21021.
- D-Fructose 6-phosphate <=> D-Fructose 1,6-bisphosphate. ATP + D-Fructose 6-phosphate <=> ADP + D-Fructose 1,6-bisphosphate (R00756, EC 2.7.1.11). Catalysed by 6-phosphofructokinase 1: VPUCM_2953.
- Oxaloacetate <=> Phosphoenolpyruvate. ATP + Oxaloacetate <=> ADP + Phosphoenolpyruvate + CO2 (R00341, EC 4.1.1.49). Catalysed by phosphoenolpyruvate carboxykinase (ATP): VPUCM_0124.
- (S)-Malate <=> Pyruvate + CO2. (S)-Malate + NADP+ <=> Pyruvate + CO2 + NADPH + H+ (R00216, EC 1.1.1.40). Catalysed by malate dehydrogenase (oxaloacetate-decarboxylating)(NADP+): VPUCM_2869.
- Thiosulfate <=> Tetrathionate. 2 Thiosulfate + 2 Ferricytochrome c <=> Tetrathionate + 2 Ferrocytochrome c (R00029, EC 1.8.2.2). Catalysed by thiosulfate dehydrogenase: VPUCM_2089.
- Hydrogen sulfide <=> Sulfur. Hydrogen sulfide + 2 Ferricytochrome c <=> Sulfur + 2 Ferrocytochrome c + 2 H+ (R09499, EC 1.8.2.3). Catalysed by cytochrome subunit of sulfide dehydrogenase: VPUCM_1996.
- Acetaldehyde <=> Acetate. Acetaldehyde + NADP+ + H2O <=> Acetate + NADPH + H+ (R00711, EC 1.2.1.-). Catalysed by aldehyde dehydrogenase: VPUCM_1783.
